Phenylalanine, tyrosine and tryptophan biosynthesis in Anaerococcus hydrogenalis
Subsystem of 33029.14 (emmamglass/ProbioticsAndWomensHealth), a genome-scale metabolic model of Anaerococcus hydrogenalis. It holds 12 reactions and 15 genes.
The model file names no subsystems; reactions are grouped by the subsystem or pathway that their identifiers have in BiGG, VMH, KEGG or MetaCyc, so a group may be only a fragment of its pathway.
Gene identifiers with a prefix, such as ped:ING2D1G_1467, appear to be sequence matches in KEGG and can belong to other species.

1. L-Arogenate hydro-lyase (decarboxylating), EC 4.2.1.51, 4.2.1.91
   Pretyrosine + H+ -> CO2 + L-Phenylalanine + H2O  (cytosol)
   Genes: ped:ING2D1G_1467 or ful:C4N20_13790 or ddn:DND132_2219

2. Shikimate 5-Dehydrogenase, EC 1.1.1.25, 1.1.1.282
   Shikimate + NADP <-> 3-Dehydroshikimate + NADPH + H+  (cytosol)
   Genes: fpla:A4U99_01790 or phar:NCTC13077_00915

3. 3-DEHYDROQUINATE-DEHYDRATASE-RXN, EC 4.2.1.10
   5-Dehydroquinate <-> H2O + 3-Dehydroshikimate  (cytosol)
   Genes: fma:FMG_1237

4. 3-Phosphoshikimate 1-Carboxyvinyltransferase, EC 2.5.1.19
   3-phosphoshikimate + Phosphoenolpyruvate -> 5-O--1-Carboxyvinyl-3-phosphoshikimate + Phosphate  (cytosol)
   Genes: fma:FMG_1241

5. Chorismate Synthase, EC 4.2.3.5
   5-O--1-Carboxyvinyl-3-phosphoshikimate -> Phosphate + Chorismate  (cytosol)
   Genes: ped:ING2D1G_1468

6. Chorismate Mutase, EC 5.4.99.5
   Chorismate -> Prephenate  (cytosol)
   Genes: ped:ING2D1G_1467 or jar:G7057_06415

7. Prephenate Dehydratase, EC 4.2.1.51, 4.2.1.91
   Prephenate + H+ -> Phenylpyruvate + H2O + CO2  (cytosol)
   Genes: ped:ING2D1G_1467 or ful:C4N20_13790 or ddn:DND132_2219

8. Prephenate Dehydrogenase, EC 1.3.1.12
   NAD + Prephenate -> p-hydroxyphenylpyruvate + NADH + CO2  (cytosol)
   Genes: ruj:E5Z56_06575

9. L-arogenate:2-oxoglutarate aminotransferase, EC 2.6.1.57, 2.6.1.78
   Oxaloacetate + Pretyrosine <-> L-Aspartate + Prephenate  (cytosol)
   Genes: cdc:CD196_2223 or mdv:C5Q96_00430

10. Dahpsyn-Rxn.N, EC 2.5.1.54, 4.1.2.15
   H2O + Phosphoenolpyruvate + D-Erythrose4-phosphate -> Phosphate + DAHP  (cytosol)
   Genes: ped:ING2D1G_1472

11. 3-Dehydroquinate-Synthase-Rxn.D, EC 4.2.3.4
   DAHP -> 5-Dehydroquinate + Phosphate  (cytosol)
   Genes: amij:EQM06_00335

12. ANPRT, EC 2.4.2.18
   Anthranilate + PRPP -> N-5-phosphoribosyl-anthranilate + PPi + H+  (cytosol)
   Genes: daa:AKL17_1428

Genes: ped:ING2D1G_1467, ful:C4N20_13790, ddn:DND132_2219, jar:G7057_06415, fpla:A4U99_01790, phar:NCTC13077_00915, amij:EQM06_00335, ruj:E5Z56_06575, fma:FMG_1241, cdc:CD196_2223, mdv:C5Q96_00430, ped:ING2D1G_1472, ped:ING2D1G_1468, daa:AKL17_1428, fma:FMG_1237